One subsystem of AGORA2 Staphylococcus aureus M0239, a genome-scale metabolic model of Staphylococcus aureus M0239, version 2.01: 10 reactions and 8 genes.

1. NAD Kinase, EC 2.7.1.23
   ATP + NAD+ -> ADP + H+ + NADP+  (cytosol)
   Genes: SY7_RS06005

2. NAD kinase (dTTP), EC 2.7.1.23
   dTTP + NAD+ -> dTDP + H+ + NADP+  (cytosol)
   Genes: SY7_RS06005

3. Purine-Nucleoside Phosphorylase, EC 2.4.2.-, 2.4.2.1
   phosphate + N-Ribosylnicotinamide <-> H+ + Nicotinamide + alpha-D-Ribose 1-phosphate  (cytosol)
   Genes: SY7_RS14850 or SY7_RS11610

4. nicotinamidase, EC 3.5.1.19
   H2O + Nicotinamide -> Nicotinate + Ammonium  (cytosol)
   Genes: SY7_RS10585

5. NAPRTase, EC 2.4.2.11
   H+ + Nicotinate + 5-Phospho-alpha-D-ribose 1-diphosphate -> Nicotinate D-ribonucleotide + Diphosphate  (cytosol)
   Genes: SY7_RS10560

6. Nicotinate-Nucleotide Adenylyltransferase, EC 2.7.7.1, 2.7.7.18
   ATP + H+ + Nicotinate D-ribonucleotide -> Deamino-NAD+ + Diphosphate  (cytosol)
   Genes: 1157018.3.998_4.peg

7. NAD synthase (nh3), EC 6.3.1.5, 6.3.5.1
   ATP + Deamino-NAD+ + Ammonium -> AMP + H+ + NAD+ + Diphosphate  (cytosol)
   Genes: 1157018.3.1295.peg

8. Nicotinate-nucleotide dimethylbenzimidazole phosphoribosyltransferase, EC 2.4.2.21
   5,6-Dimethylbenzimidazole + Nicotinate D-ribonucleotide -> N1-(5-Phospho-alpha-D-ribosyl)-5,6-dimethylbenzimidazole + H+ + Nicotinate  (cytosol)

9. nucleotide phosphatase, EC 2.4.2.1
   H+ + Nicotinate + alpha-D-Ribose 1-phosphate <-> Nicotinate D-ribonucleoside + phosphate  (cytosol)
   Genes: SY7_RS11610 or SY7_RS14850

10. Nicotinate D-Ribonucleotide Phosphohydrolase, EC 3.1.3.-, 3.1.3.5
   H2O + Nicotinate D-ribonucleotide -> Nicotinate D-ribonucleoside + phosphate  (cytosol)
   Genes: SY7_RS14515

Genes: SY7_RS06005, 1157018.3.1295.peg, SY7_RS10560, SY7_RS10585, 1157018.3.998_4.peg, SY7_RS11610, SY7_RS14850, SY7_RS14515

Subsystem: NAD metabolism